De Novo Triacylglycerol Biosynthesis TG(15:0/22:4(7Z,10Z,13Z,16Z)/18:3(6Z,9Z,12Z)) (SMP0017421, PW018296)

Organism: Homo sapiens
Category: Metabolic

Summary:
A triglyceride (TG, triacylglycerol, TAG, or triacylglyceride) is an ester derived from glycerol and three fatty acids. Triglycerides are the main constituents of body fat in humans and other animals, as well as vegetable fat. They are also present in the blood to enable the bidirectional transference of adipose fat and blood glucose from the liver, and are a major component of human skin oils. (Wikipedia) De novo biosynthesis of triglycerides is also known as the phosphatidic acid pathway, and it is mainly associated with the liver and adipose tissue. All membrane-localized enzymes are coloured dark green in the image. First, dihydroxyacetone phosphate (or glycerone phosphate) from glycolysis is used by the cytosolic enzyme glycerol-3-phosphate dehydrogenase [NAD(+)] to synthesize sn-glycerol 3-phosphate. Second, the mitochondrial outer membrane enzyme glycerol-3-phosphate acyltransferase esterifies an acyl-group to the sn-1 position of sn-glycerol 3-phosphate to form 1-acyl-sn-glycerol 3-phosphate (lysophosphatidic acid or LPA). The next three steps are localized to the endoplasmic reticulum membrane. The enzyme 1-acyl-sn-glycerol-3-phosphate acyltransferase converts LPA into phosphatidic acid (1,2-diacyl-sn-glycerol 3-phosphate) by esterifying an acyl-group to the sn-2 position of the glycerol backbone. Next, magnesium-dependent phosphatidate phosphatase catalyzes the conversion of phosphatidic acid into diacylglycerol. Last, the enzyme diacylglycerol O-acyltransferase synthesizes triacylglycerol from diacylglycerol and a fatty acyl-CoA.

Steps:
1. NADH + Dihydroxyacetone phosphate + Hydrogen Ion => NAD + Glycerol 3-phosphate; catalyst: Glycerol-3-phosphate dehydrogenase [NAD(+)], cytoplasmic (GPD1)
2. Pentadecanoyl-CoA + Glycerol 3-phosphate => Coenzyme A + LPA(15:0/0:0); catalyst: Glycerol-3-phosphate acyltransferase 1, mitochondrial (GPAM)
3. LPA(15:0/0:0) + Adrenoyl-CoA => Coenzyme A + PA(15:0/22:4(7Z,10Z,13Z,16Z)); catalyst: 1-acyl-sn-glycerol-3-phosphate acyltransferase alpha (AGPAT1)
4. PA(15:0/22:4(7Z,10Z,13Z,16Z)) + Water => DG(15:0/22:4(7Z,10Z,13Z,16Z)/0:0) + Phosphate; catalyst: Phosphatidate phosphatase LPIN1 (LPIN1)
5. DG(15:0/22:4(7Z,10Z,13Z,16Z)/0:0) + gamma-Linolenoyl-CoA => Coenzyme A + TG(15:0/22:4(7Z,10Z,13Z,16Z)/18:3(6Z,9Z,12Z)); catalyst: Diacylglycerol O-acyltransferase 1 (DGAT1)

Linked pathways:
Glycolysis via Dihydroxyacetone phosphate

Proteins:
Glycerol-3-phosphate acyltransferase 1, mitochondrial (GPAM, Q9HCL2); Glycerol-3-phosphate dehydrogenase [NAD(+)], cytoplasmic (GPD1, P21695); 1-acyl-sn-glycerol-3-phosphate acyltransferase alpha (AGPAT1, Q99943); Diacylglycerol O-acyltransferase 1 (DGAT1, O75907); Phosphatidate phosphatase LPIN1 (LPIN1, Q14693)

Metabolites:
Adrenoyl-CoA; Coenzyme A; DG(15:0/22:4(7Z,10Z,13Z,16Z)/0:0); Dihydroxyacetone phosphate; Glycerol 3-phosphate; Hydrogen Ion; LPA(15:0/0:0); NAD; NADH; PA(15:0/22:4(7Z,10Z,13Z,16Z)); Pentadecanoyl-CoA; Phosphate; TG(15:0/22:4(7Z,10Z,13Z,16Z)/18:3(6Z,9Z,12Z)); Water; gamma-Linolenoyl-CoA

References:
PMID 18238778, PMID 21873652, PMID 16214399, PMID 8944226, PMID 24549054, PMID 7772607, PMID 14702039, PMID 17974005